NAD Metabolism in an organism or community that the file does not name
Subsystem of SRR9205618.asm1 (Gibbons-Lab/2021_microbiome_course_data), a genome-scale metabolic model of an organism or community that the file does not name. It holds 7 reactions and 6 genes.
The model file names no subsystems; reactions are grouped by the subsystem or pathway that their identifiers have in BiGG, VMH, KEGG or MetaCyc, so a group may be only a fragment of its pathway.

1. Deamino-NAD+ nucleotidohydrolase, EC 3.6.1.22, 3.6.1.9
   Deamino-NAD+ + H2O -> AMP + 2 H+ + Nicotinate D-ribonucleotide  (cytosol)
   Genes: k141_44_3

2. 5'-nucleotidase, EC 3.1.3.-, 3.1.3.5
   H2O + Nicotinate D-ribonucleotide -> Nicotinate D-ribonucleoside + Phosphate  (cytosol)
   Genes: k141_58_192

3. Nicotinate-mononucleotide adenylyltransferase, EC 6.3.5.1
   ATP + Deamino-NAD+ + L-Glutamine + H2O -> AMP + L-Glutamate + H+ + Nicotinamide adenine dinucleotide + Diphosphate  (cytosol)
   Genes: k141_11_44 or k141_12_35

4. Nicotinamide ribonucleotide phosphohydrolase, EC 3.1.3.-, 3.1.3.5
   H2O + NMN -> Phosphate + N Ribosylnicotinamide  (cytosol)
   Genes: k141_58_192

5. Purine nucleoside phosphorylase, EC 2.4.2.1
   Phosphate + N Ribosylnicotinamide <-> H+ + Nicotinamide + Alpha-D-Ribose 1-phosphate  (cytosol)
   Genes: k141_38_24 or k141_64_23

6. NMN synthetase, EC 2.4.2.12
   H+ + Nicotinamide + 5-Phospho-alpha-D-ribose 1-diphosphate -> NMN + Diphosphate  (cytosol)

7. Nucleotide phosphatase, EC 2.4.2.1
   H+ + Nicotinate + Alpha-D-Ribose 1-phosphate -> Nicotinate D-ribonucleoside + Phosphate  (cytosol)
   Genes: k141_38_24